One subsystem of AGORA2 Bifidobacterium asteroides PRL2011, a genome-scale metabolic model of Bifidobacterium asteroides PRL2011, version 2.01: 7 reactions and 5 genes.

- apoprotein + CoA → acyl carrier protein + H+ + adenosine 3,5-bismonophosphate(4-) in the cytosol. acyl-carrier protein synthase (EC 2.7.8.7), no gene assigned.
- 2-Dehydropantoate + H+ + NADPH ⇌ NADP+ + (R)-Pantoate in the cytosol. 2 dehydropantoate 2 reductase (EC 1.1.1.169), encoded by BAST_RS08285 or BAST_RS00645.
- ATP + (R)-Pantothenate → D-4-Phosphopantothenate + ADP + H+ in the cytosol. Pantothenate Kinase (EC 2.7.1.33), encoded by BAST_RS06130.
- D-4-Phosphopantothenate + ATP + L-cysteine → N-((R)-4-Phosphopantothenoyl)-L-cysteine + AMP + H+ + Diphosphate in the cytosol. Phosphopantothenate-Cysteine Ligase (EC 6.3.2.-, 6.3.2.5), no gene assigned.
- N-((R)-4-Phosphopantothenoyl)-L-cysteine + H+ → CO2 + Pantetheine 4-phosphate in the cytosol. Phosphopantothenoylcysteine Decarboxylase (EC 4.1.1.36), no gene assigned.
- ATP + H+ + Pantetheine 4-phosphate → Dephospho-CoA + Diphosphate in the cytosol. Phosphopantetheine Adenylyltransferase (Ec 2.7.7.3), encoded by BAST_RS01820.
- ATP + Dephospho-CoA → ADP + CoA + H+ in the cytosol. Dephospho Coenzyme A Kinase (EC 2.7.1.24), encoded by BAST_RS04820.

Genes: BAST_RS04820, BAST_RS08285, BAST_RS00645, BAST_RS06130, BAST_RS01820

Subsystem: CoA synthesis